# Biosynthesis of amino acids - Tuwongella immobilis
KEGG pathway tim01230
Organism: Tuwongella immobilis (Prokaryotes > Bacteria > Planctomycetota > Tuwongella)
Derived from the reference map by orthology, which does not show that the pathway is active here.
Only part of this genome's gene assignments is listed here.
Class: Pathway map

This map presents a modular architecture of the biosynthesis pathways of twenty amino acids, which may be viewed as consisting of the core part and its extensions. The core part is the KEGG module for conversion of three-carbon compounds from glyceraldehyde-3P to pyruvate, together with the pathways around serine and glycine. This KEGG module is the most conserved one in the KEGG MODULE database and is found in almost all the completely sequenced genomes. The extensions are the pathways containing the reaction modules RM001, RM033, RM032, and RM002 for biosynthesis of branched-chain amino acids (left) and basic amino acids (bottom), and the pathways for biosynthesis of histidine and aromatic amino acids (top right). It is interesting to note that the so-called essential amino acids that cannot be synthesized in human and other organisms generally appear in these extensions. Furthermore, the bottom extension of basic amino acids appears to be most divergent containing multiple pathways for lysine biosynthesis and multiple gene sets for arginine biosynthesis.

Lysine biosynthesis, DAP aminotransferase pathway, aspartate => lysine (module M00527, complete in this genome):
1. L-Aspartate => 4-Phospho-L-aspartate. ATP + L-Aspartate <=> ADP + 4-Phospho-L-aspartate (R00480, EC 2.7.2.4). Catalysed by aspartate kinase: GMBLW1_46520.
2. 4-Phospho-L-aspartate => L-Aspartate 4-semialdehyde. L-Aspartate 4-semialdehyde + Orthophosphate + NADP+ <=> 4-Phospho-L-aspartate + NADPH + H+ (R02291, EC 1.2.1.11). Catalysed by aspartate-semialdehyde dehydrogenase: GMBLW1_10610.
3. L-Aspartate 4-semialdehyde => (2S,4S)-4-Hydroxy-2,3,4,5-tetrahydrodipicolinate. L-Aspartate 4-semialdehyde + Pyruvate <=> (2S,4S)-4-Hydroxy-2,3,4,5-tetrahydrodipicolinate + H2O (R10147, EC 4.3.3.7). Catalysed by 4-hydroxy-tetrahydrodipicolinate synthase: GMBLW1_06490, GMBLW1_12040, GMBLW1_28260.
4. (2S,4S)-4-Hydroxy-2,3,4,5-tetrahydrodipicolinate => 2,3,4,5-Tetrahydrodipicolinate. 2,3,4,5-Tetrahydrodipicolinate + NAD+ + H2O <=> (2S,4S)-4-Hydroxy-2,3,4,5-tetrahydrodipicolinate + NADH + H+ (R04198, EC 1.17.1.8). Catalysed by 4-hydroxy-tetrahydrodipicolinate reductase: GMBLW1_35370. Alternatively: 2,3,4,5-Tetrahydrodipicolinate + NADP+ + H2O <=> (2S,4S)-4-Hydroxy-2,3,4,5-tetrahydrodipicolinate + NADPH + H+ (R04199, EC 1.17.1.8). Catalysed by 4-hydroxy-tetrahydrodipicolinate reductase: GMBLW1_35370.
5. 2,3,4,5-Tetrahydrodipicolinate => LL-2,6-Diaminoheptanedioate. LL-2,6-Diaminoheptanedioate + 2-Oxoglutarate <=> 2,3,4,5-Tetrahydrodipicolinate + L-Glutamate + H2O (R07613, EC 2.6.1.83). Catalysed by LL-diaminopimelate aminotransferase: GMBLW1_20350.
6. LL-2,6-Diaminoheptanedioate <=> meso-2,6-Diaminoheptanedioate (R02735, EC 5.1.1.7). Catalysed by diaminopimelate epimerase: GMBLW1_13530.
7. meso-2,6-Diaminoheptanedioate => L-Lysine. meso-2,6-Diaminoheptanedioate <=> L-Lysine + CO2 (R00451, EC 4.1.1.20). Catalysed by diaminopimelate decarboxylase: GMBLW1_15210.

Glycolysis, core module involving three-carbon compounds (module M00002, complete in this genome):
1. Glycerone phosphate <=> D-Glyceraldehyde 3-phosphate. D-Glyceraldehyde 3-phosphate <=> Glycerone phosphate (R01015, EC 5.3.1.1). Catalysed by triosephosphate isomerase (TIM): GMBLW1_50110.
2. D-Glyceraldehyde 3-phosphate <=> 3-Phospho-D-glyceroyl phosphate. D-Glyceraldehyde 3-phosphate + Orthophosphate + NAD+ <=> 3-Phospho-D-glyceroyl phosphate + NADH + H+ (R01061, EC 1.2.1.12). Catalysed by glyceraldehyde 3-phosphate dehydrogenase (phosphorylating): GMBLW1_19900.
3. 3-Phospho-D-glyceroyl phosphate <=> 3-Phospho-D-glycerate. ATP + 3-Phospho-D-glycerate <=> ADP + 3-Phospho-D-glyceroyl phosphate (R01512, EC 2.7.2.3). Catalysed by phosphoglycerate kinase: GMBLW1_19890.
4. 3-Phospho-D-glycerate <=> 2-Phospho-D-glycerate. 2-Phospho-D-glycerate <=> 3-Phospho-D-glycerate (R01518, EC 5.4.2.11, 5.4.2.12). Catalysed by 2,3-bisphosphoglycerate-dependent phosphoglycerate mutase: GMBLW1_48200; 2,3-bisphosphoglycerate-dependent phosphoglycerate mutase: GMBLW1_16940; 2,3-bisphosphoglycerate-independent phosphoglycerate mutase: GMBLW1_45950.
5. 2-Phospho-D-glycerate <=> Phosphoenolpyruvate. 2-Phospho-D-glycerate <=> Phosphoenolpyruvate + H2O (R00658, EC 4.2.1.11). Catalysed by enolase 1/2/3: GMBLW1_09520.
6. Phosphoenolpyruvate => Pyruvate. ATP + Pyruvate <=> ADP + Phosphoenolpyruvate (R00200, EC 2.7.1.40). Catalysed by pyruvate kinase: GMBLW1_37160.

Citrate cycle, first carbon oxidation, oxaloacetate => 2-oxoglutarate (module M00010, complete in this genome):
1. Oxaloacetate + Acetyl-CoA => Citrate. Citrate + CoA <=> Acetyl-CoA + H2O + Oxaloacetate (R00351, EC 2.3.3.1). Catalysed by citrate synthase: GMBLW1_06510.
2. Citrate => Isocitrate. Citrate <=> cis-Aconitate + H2O (R01325, EC 4.2.1.3). Catalysed by aconitate hydratase: GMBLW1_15310. Then: Isocitrate <=> cis-Aconitate + H2O (R01900, EC 4.2.1.3). Catalysed by aconitate hydratase: GMBLW1_15310. Alternatively: Citrate <=> Isocitrate (R01324, EC 4.2.1.3). Catalysed by aconitate hydratase: GMBLW1_15310.
3. Isocitrate => 2-Oxoglutarate. Isocitrate + NAD+ <=> 2-Oxoglutarate + CO2 + NADH + H+ (R00709, EC 1.1.1.41). Catalysed by isocitrate dehydrogenase (NAD+): GMBLW1_27990.

Isoleucine biosynthesis, threonine => 2-oxobutanoate => isoleucine (module M00570, complete in this genome):
1. L-Threonine => 2-Oxobutanoate. L-Threonine <=> 2-Oxobutanoate + Ammonia (R00996, EC 4.3.1.19). Catalysed by threonine dehydratase: GMBLW1_49070.
2. 2-Oxobutanoate => (S)-2-Aceto-2-hydroxybutanoate. Pyruvate + 2-Oxobutanoate <=> (S)-2-Aceto-2-hydroxybutanoate + CO2 (R08648, EC 2.2.1.6). Catalysed by acetolactate synthase I/II/III large subunit: GMBLW1_08010, GMBLW1_43820; acetolactate synthase I/III small subunit: GMBLW1_36440.
3. (S)-2-Aceto-2-hydroxybutanoate => (R)-3-Hydroxy-3-methyl-2-oxopentanoate. Reaction R05069.
4. (R)-3-Hydroxy-3-methyl-2-oxopentanoate => (R)-2,3-Dihydroxy-3-methylpentanoate. Reaction R05068.
5. (R)-2,3-Dihydroxy-3-methylpentanoate => (S)-3-Methyl-2-oxopentanoic acid. (R)-2,3-Dihydroxy-3-methylpentanoate <=> (S)-3-Methyl-2-oxopentanoic acid + H2O (R05070, EC 4.2.1.9). Catalysed by dihydroxy-acid dehydratase: GMBLW1_15940.
6. (S)-3-Methyl-2-oxopentanoic acid <=> L-Isoleucine. Reaction R02199.

Threonine biosynthesis, aspartate => homoserine => threonine (module M00018, partly present):
1. L-Aspartate => 4-Phospho-L-aspartate. Reaction R00480 (GMBLW1_46520), as in step 1 of module M00527.
2. 4-Phospho-L-aspartate => L-Aspartate 4-semialdehyde. Reaction R02291 (GMBLW1_10610), as in step 2 of module M00527.
3. L-Aspartate 4-semialdehyde => L-Homoserine. L-Homoserine + NAD+ <=> L-Aspartate 4-semialdehyde + NADH + H+ (R01773, EC 1.1.1.3). Catalysed by homoserine dehydrogenase: GMBLW1_30980. Alternatively: L-Homoserine + NADP+ <=> L-Aspartate 4-semialdehyde + NADPH + H+ (R01775, EC 1.1.1.3). Catalysed by homoserine dehydrogenase: GMBLW1_30980.
4. L-Homoserine => O-Phospho-L-homoserine. Reaction R01771.
5. O-Phospho-L-homoserine => L-Threonine. O-Phospho-L-homoserine + H2O <=> L-Threonine + Orthophosphate (R01466, EC 4.2.3.1). Catalysed by threonine synthase: GMBLW1_03290.

Further reactions:
Pyruvate => (S)-2-Acetolactate. (S)-2-Acetolactate + CO2 <=> 2 Pyruvate (R00226, EC 2.2.1.6). Catalysed by acetolactate synthase I/II/III large subunit: GMBLW1_08010, GMBLW1_43820; acetolactate synthase I/III small subunit: GMBLW1_36440.
(R)-2,3-Dihydroxy-3-methylbutanoate => 3-Methyl-2-oxobutanoic acid. (R)-2,3-Dihydroxy-3-methylbutanoate <=> 3-Methyl-2-oxobutanoic acid + H2O (R04441, EC 4.2.1.9). Catalysed by dihydroxy-acid dehydratase: GMBLW1_15940.
N-Succinyl-2-L-amino-6-oxoheptanedioate => N-Succinyl-LL-2,6-diaminoheptanedioate. N-Succinyl-LL-2,6-diaminoheptanedioate + 2-Oxoglutarate <=> N-Succinyl-2-L-amino-6-oxoheptanedioate + L-Glutamate (R04475, EC 2.6.1.17). Catalysed by acetylornithine/N-succinyldiaminopimelate aminotransferase: GMBLW1_38330.
L-Glutamate => N-Acetyl-L-glutamate. Acetyl-CoA + L-Glutamate <=> CoA + N-Acetyl-L-glutamate (R00259, EC 2.3.1.1). Catalysed by amino-acid N-acetyltransferase: GMBLW1_28660.
N-Acetyl-L-glutamate 5-semialdehyde => N-Acetylornithine. N-Acetylornithine + 2-Oxoglutarate <=> N-Acetyl-L-glutamate 5-semialdehyde + L-Glutamate (R02283, EC 2.6.1.11). Catalysed by acetylornithine/N-succinyldiaminopimelate aminotransferase: GMBLW1_38330.
S-Adenosyl-L-methionine <=> S-Adenosyl-L-homocysteine (R10404, EC 2.1.1.-). Catalysed by putative AdoMet-dependent methyltransferase: GMBLW1_33450.
L-Cystathionine => L-Cysteine. L-Cystathionine + H2O <=> L-Cysteine + Ammonia + 2-Oxobutanoate (R01001, EC 4.4.1.1). Catalysed by cystathionine gamma-lyase: GMBLW1_32860, GMBLW1_42540.
Anthranilate => N-(5-Phospho-D-ribosyl)anthranilate. N-(5-Phospho-D-ribosyl)anthranilate + Diphosphate <=> Anthranilate + 5-Phospho-alpha-D-ribose 1-diphosphate (R01073, EC 2.4.2.18). Catalysed by anthranilate phosphoribosyltransferase: GMBLW1_11930.
D-Ribulose 5-phosphate <=> D-Ribose 5-phosphate. D-Ribose 5-phosphate <=> D-Ribulose 5-phosphate (R01056, EC 5.3.1.6). Catalysed by ribose 5-phosphate isomerase B: GMBLW1_17540, GMBLW1_39200.
D-Fructose 6-phosphate <=> D-Fructose 1,6-bisphosphate. ATP + D-Fructose 6-phosphate <=> ADP + D-Fructose 1,6-bisphosphate (R00756, EC 2.7.1.11). Catalysed by ATP-dependent phosphofructokinase / diphosphate-dependent phosphofructokinase: GMBLW1_41550, GMBLW1_50070.
(R)-2-Methylmalate => 2-Methylmaleate. (R)-2-Methylmalate <=> 2-Methylmaleate + H2O (R03896, EC 4.2.1.35). Catalysed by 3-isopropylmalate/(R)-2-methylmalate dehydratase large subunit: GMBLW1_11400; 3-isopropylmalate/(R)-2-methylmalate dehydratase small subunit: GMBLW1_05600.
2-Methylmaleate => D-erythro-3-Methylmalate. 2-Methylmaleate + H2O <=> D-erythro-3-Methylmalate (R03898, EC 4.2.1.35). Catalysed by 3-isopropylmalate/(R)-2-methylmalate dehydratase large subunit: GMBLW1_11400; 3-isopropylmalate/(R)-2-methylmalate dehydratase small subunit: GMBLW1_05600.
Chorismate <=> Prephenate (R01715, EC 5.4.99.5). Catalysed by chorismate mutase / prephenate dehydratase: GMBLW1_50100.
Prephenate => Phenylpyruvate. Prephenate <=> Phenylpyruvate + H2O + CO2 (R01373, EC 4.2.1.51). Catalysed by chorismate mutase / prephenate dehydratase: GMBLW1_50100.
L-Arogenate => L-Phenylalanine. L-Arogenate <=> L-Phenylalanine + H2O + CO2 (R00691, EC 4.2.1.51). Catalysed by chorismate mutase / prephenate dehydratase: GMBLW1_50100.
5-(5-Phospho-D-ribosylaminoformimino)-1-(5-phosphoribosyl)-imidazole-4-carboxamide <=> N-(5'-Phospho-D-1'-ribulosylformimino)-5-amino-1-(5''-phospho-D-ribosyl)-4-imidazolecarboxamide (R04640, EC 5.3.1.16). Catalysed by phosphoribosylformimino-5-aminoimidazole carboxamide ribotide isomerase: GMBLW1_06500.
3-Methyl-2-oxobutanoic acid => alpha-Isopropylmalate. alpha-Isopropylmalate + CoA <=> Acetyl-CoA + 3-Methyl-2-oxobutanoic acid + H2O (R01213, EC 2.3.3.13). Catalysed by 2-isopropylmalate synthase: GMBLW1_50830.
alpha-Isopropylmalate => (2R,3S)-3-Isopropylmalate. (2R,3S)-3-Isopropylmalate <=> alpha-Isopropylmalate (R10170, EC 4.2.1.33). Catalysed by 3-isopropylmalate/(R)-2-methylmalate dehydratase large subunit: GMBLW1_11400; 3-isopropylmalate/(R)-2-methylmalate dehydratase small subunit: GMBLW1_05600.
L-Aspartate => L-Asparagine. ATP + L-Aspartate + L-Glutamine + H2O <=> AMP + Diphosphate + L-Asparagine + L-Glutamate (R00578, EC 6.3.5.4). Catalysed by asparagine synthase (glutamine-hydrolysing): GMBLW1_04730.
L-Glutamate => L-Glutamine. ATP + L-Glutamate + Ammonia <=> ADP + Orthophosphate + L-Glutamine (R00253, EC 6.3.1.2). Catalysed by glutamine synthetase: GMBLW1_03090, GMBLW1_03100.
Glycine <=> L-Serine. 5,10-Methylenetetrahydrofolate + Glycine + H2O <=> Tetrahydrofolate + L-Serine (R00945, EC 2.1.2.1). Catalysed by glycine hydroxymethyltransferase: GMBLW1_27270.
L-Serine => Pyruvate. L-Serine <=> Pyruvate + Ammonia (R00220, EC 4.3.1.19). Catalysed by threonine dehydratase: GMBLW1_49070.

Modules complete in this genome:
Lysine biosynthesis, DAP aminotransferase pathway, aspartate => lysine (M00527)
Valine/isoleucine biosynthesis, pyruvate => valine / 2-oxobutanoate => isoleucine (M00019)
Tryptophan biosynthesis, chorismate => tryptophan (M00023)
Ornithine biosynthesis, glutamate => ornithine (M00028)
Citrate cycle, first carbon oxidation, oxaloacetate => 2-oxoglutarate (M00010)
Glycolysis, core module involving three-carbon compounds (M00002)
Pentose phosphate pathway, non-oxidative phase, fructose-6P => ribose-5P (M00007)
Isoleucine biosynthesis, threonine => 2-oxobutanoate => isoleucine (M00570)
